A KEGG organism pathway
Organism: Paenibacillus sp. IHBB 10380 (Prokaryotes > Bacteria > Bacilli > Paenibacillus)
The steps and any description are KEGG's general ones. This genome's genes are matched to them by orthology.

Reactions
[Dihydrolipoyllysine-residue succinyltransferase] S-glutaryldihydrolipoyllysine => Glutaryl-CoA. Glutaryl-CoA + Enzyme N6-(dihydrolipoyl)lysine <=> CoA + [Dihydrolipoyllysine-residue succinyltransferase] S-glutaryldihydrolipoyllysine (R02571, EC 2.3.1.61). Catalysed by 2-oxoglutarate dehydrogenase E2 component (dihydrolipoamide succinyltransferase): UB51_15980.
Enzyme N6-(dihydrolipoyl)lysine => Enzyme N6-(lipoyl)lysine. Enzyme N6-(dihydrolipoyl)lysine + NAD+ <=> Enzyme N6-(lipoyl)lysine + NADH + H+ (R07618, EC 1.8.1.4). Catalysed by dihydrolipoyl dehydrogenase: UB51_05025, UB51_15000, UB51_07370.
4-Trimethylammoniobutanal => 4-Trimethylammoniobutanoate. 4-Trimethylammoniobutanal + NAD+ + H2O <=> 4-Trimethylammoniobutanoate + NADH + H+ (R03283, EC 1.2.1.3). Catalysed by aldehyde dehydrogenase (NAD+): UB51_20665.

This pathway is Lysine degradation - Paenibacillus sp. IHBB 10380.
KEGG pathway pih00310
Class: Metabolism > Amino acid metabolism
